Organism: Homo sapiens
Category: Metabolic

Steps
1. NADH + Dihydroxyacetone phosphate + Hydrogen Ion => NAD + Glycerol 3-phosphate; catalyst: Glycerol-3-phosphate dehydrogenase [NAD(+)], cytoplasmic (GPD1)
2. Glycerol 3-phosphate + cis-Vaccenoyl-CoA => Coenzyme A + LPA(18:1(11Z)/0:0); catalyst: Glycerol-3-phosphate acyltransferase 1, mitochondrial (GPAM)
3. Meadoyl-CoA + LPA(18:1(11Z)/0:0) => Coenzyme A + PA(18:1(11Z)/20:3(5Z,8Z,11Z)); catalyst: 1-acyl-sn-glycerol-3-phosphate acyltransferase alpha (AGPAT1)
4. Water + PA(18:1(11Z)/20:3(5Z,8Z,11Z)) => DG(18:1(11Z)/20:3(5Z,8Z,11Z)/0:0) + Phosphate; catalyst: Phosphatidate phosphatase LPIN1 (LPIN1)
5. Clupanodonoyl-CoA + DG(18:1(11Z)/20:3(5Z,8Z,11Z)/0:0) => Coenzyme A + TG(18:1(11Z)/20:3(5Z,8Z,11Z)/22:5(7Z,10Z,13Z,16Z,19Z)); catalyst: Diacylglycerol O-acyltransferase 1 (DGAT1)

Linked pathways
Glycolysis via Dihydroxyacetone phosphate

Proteins
Glycerol-3-phosphate acyltransferase 1, mitochondrial (GPAM, Q9HCL2); Glycerol-3-phosphate dehydrogenase [NAD(+)], cytoplasmic (GPD1, P21695); 1-acyl-sn-glycerol-3-phosphate acyltransferase alpha (AGPAT1, Q99943); Diacylglycerol O-acyltransferase 1 (DGAT1, O75907); Phosphatidate phosphatase LPIN1 (LPIN1, Q14693)

Metabolites
Clupanodonoyl-CoA; Coenzyme A; DG(18:1(11Z)/20:3(5Z,8Z,11Z)/0:0); Dihydroxyacetone phosphate; Glycerol 3-phosphate; Hydrogen Ion; LPA(18:1(11Z)/0:0); Meadoyl-CoA; NAD; NADH; PA(18:1(11Z)/20:3(5Z,8Z,11Z)); Phosphate; TG(18:1(11Z)/20:3(5Z,8Z,11Z)/22:5(7Z,10Z,13Z,16Z,19Z)); Water; cis-Vaccenoyl-CoA

Summary
A triglyceride (TG, triacylglycerol, TAG, or triacylglyceride) is an ester derived from glycerol and three fatty acids. Triglycerides are the main constituents of body fat in humans and other animals, as well as vegetable fat. They are also present in the blood to enable the bidirectional transference of adipose fat and blood glucose from the liver, and are a major component of human skin oils. (Wikipedia) De novo biosynthesis of triglycerides is also known as the phosphatidic acid pathway, and it is mainly associated with the liver and adipose tissue. All membrane-localized enzymes are coloured dark green in the image. First, dihydroxyacetone phosphate (or glycerone phosphate) from glycolysis is used by the cytosolic enzyme glycerol-3-phosphate dehydrogenase [NAD(+)] to synthesize sn-glycerol 3-phosphate. Second, the mitochondrial outer membrane enzyme glycerol-3-phosphate acyltransferase esterifies an acyl-group to the sn-1 position of sn-glycerol 3-phosphate to form 1-acyl-sn-glycerol 3-phosphate (lysophosphatidic acid or LPA). The next three steps are localized to the endoplasmic reticulum membrane. The enzyme 1-acyl-sn-glycerol-3-phosphate acyltransferase converts LPA into phosphatidic acid (1,2-diacyl-sn-glycerol 3-phosphate) by esterifying an acyl-group to the sn-2 position of the glycerol backbone. Next, magnesium-dependent phosphatidate phosphatase catalyzes the conversion of phosphatidic acid into diacylglycerol. Last, the enzyme diacylglycerol O-acyltransferase synthesizes triacylglycerol from diacylglycerol and a fatty acyl-CoA.

References
PMID 18238778, PMID 21873652, PMID 16214399, PMID 8944226, PMID 24549054, PMID 7772607, PMID 14702039, PMID 17974005

Pathway: De Novo Triacylglycerol Biosynthesis TG(18:1(11Z)/20:3(5Z,8Z,11Z)/22:5(7Z,10Z,13Z,16Z,19Z)) (SMP0021883, PW022758)